Benzoate degradation in Staphylococcus aureus (strain TCH60)
Subsystem of Path2Models BMID000000142816, a genome-scale metabolic model of Staphylococcus aureus (strain TCH60). It holds 4 reactions and 5 genes.
The model assigns no subsystems; reactions are grouped by the KEGG pathway of their KEGG reaction, so a group may be only a fragment of its pathway. Arrows are two-way because the pipeline did not curate directions.

reaction | equation | compartment | EC | gene rule | PMID
Acetyl-CoA:acetyl-CoA C-acetyltransferase | CoA + acetoacetyl-CoA(4-) ⇌ 2 acetyl-CoA(4-) | intracellular | 2.3.1.16, 2.3.1.9 | HMPREF0772_10140 or HMPREF0772_12613 | -
acetaldehyde:NAD+ oxidoreductase (CoA-acetylating) | H(+) + NADH(2-) + acetyl-CoA(4-) ⇌ CoA + acetaldehyde + NAD(+) | intracellular | 1.2.1.10 | HMPREF0772_10350 | -
(S)-3-Hydroxybutanoyl-CoA:NADP+ oxidoreductase | H(+) + acetoacetyl-CoA(4-) + NADPH ⇌ (S)-3-hydroxybutanoyl-CoA(4-) + NADP(+) | intracellular | 1.1.1.157, 1.1.1.35 | HMPREF0772_10273 | -
R03966 | (3E)-2-oxohex-3-enedioate ⇌ (3E)-2-oxohex-3-enedioate | intracellular | 5.3.2.-, 5.3.2.6 | HMPREF0772_11844 | -